# Butanoate metabolism - Thermomonas sp. XSG
KEGG pathway thex00650
Organism: Thermomonas sp. XSG (Prokaryotes > Bacteria > other Gammaproteobacteria > Thermomonas)
Projected from a reference pathway through KEGG orthologs, so not all of it need apply to this organism.
Only part of this genome's gene assignments is listed here.
Class: Metabolism > Carbohydrate metabolism

Reactions
Acetyl-CoA <=> Acetoacetyl-CoA. 2 Acetyl-CoA <=> CoA + Acetoacetyl-CoA (R00238, EC 2.3.1.9). Catalysed by acetyl-CoA C-acetyltransferase: ICG51_001301, ICG51_002624.
(S)-3-Hydroxy-3-methylglutaryl-CoA => Acetoacetate + Acetyl-CoA. (S)-3-Hydroxy-3-methylglutaryl-CoA <=> Acetyl-CoA + Acetoacetate (R01360, EC 4.1.3.4). Catalysed by hydroxymethylglutaryl-CoA lyase: ICG51_002605.
Succinate semialdehyde => Succinate. Succinate semialdehyde + NAD+ + H2O <=> Succinate + NADH + H+ (R00713, EC 1.2.1.16). Catalysed by succinate-semialdehyde dehydrogenase / glutarate-semialdehyde dehydrogenase: ICG51_001490.
Succinate semialdehyde => Succinate. Succinate semialdehyde + NADP+ + H2O <=> Succinate + NADPH + H+ (R00714, EC 1.2.1.16, 1.2.1.79). Catalysed by succinate-semialdehyde dehydrogenase / glutarate-semialdehyde dehydrogenase: ICG51_001490.
Succinate <=> Fumarate. Quinone + Succinate <=> Hydroquinone + Fumarate (R02164, EC 1.3.5.1). Catalysed by succinate dehydrogenase cytochrome b subunit: sdhC (ICG51_002715); succinate dehydrogenase membrane anchor subunit: sdhD (ICG51_002716).
Crotonoyl-CoA <=> (S)-3-Hydroxybutanoyl-CoA. (S)-3-Hydroxybutanoyl-CoA <=> Crotonoyl-CoA + H2O (R03026, EC 4.2.1.150). Catalysed by short-chain-enoyl-CoA hydratase: ICG51_002412.
(R)-3-Hydroxybutanoyl-CoA <=> Acetoacetyl-CoA. (R)-3-Hydroxybutanoyl-CoA + NADP+ <=> Acetoacetyl-CoA + NADPH + H+ (R01977, EC 1.1.1.36). Catalysed by acetoacetyl-CoA reductase: phbB (ICG51_002677).
Poly-beta-hydroxybutyrate <=> (R)-3-((R)-3-Hydroxybutanoyloxy)butanoate. Poly-beta-hydroxybutyrate + H2O <=> Poly[(R)-3-hydroxybutanoate]x + (R)-3-((R)-3-Hydroxybutanoyloxy)butanoate (R05118, EC 3.1.1.75). Catalysed by poly(3-hydroxybutyrate) depolymerase: phaZ (ICG51_002365).
